One subsystem of AGORA2 Escherichia coli O26 H11 str CVM10026, a genome-scale metabolic model of Escherichia coli O26 H11 str CVM10026, version 2.01: 6 reactions and 3 genes.

1. carbamate hydro-lyase, EC 4.2.1.104
   Cyanate + H2O → Carbamate  (cytosol)
   Genes: BC59_RS14100

2. carbamate hydro-lyase, EC 4.2.1.104
   Carbamate + 2 H+ ⇌ CO2 + Ammonium  (cytosol)
   Genes: BC59_RS14100

3. Cyanate C-N-lyase
   Cyanate + H+ + Bicarbonate ⇌ Carbamate + CO2  (cytosol)
   Genes: BC59_RS14100

4. nitric oxide dioxygenase, EC 1.14.12.17
   NADH + 2 Nitric oxide + 2 O2 → H+ + NAD+ + 2 Nitrate  (cytosol)
   Genes: 1165951.3.1470_88.peg

5. nitric oxide dioxygenase, EC 1.14.12.17
   NADPH + 2 Nitric oxide + 2 O2 → H+ + NADP+ + 2 Nitrate  (cytosol)
   Genes: 1165951.3.1470_88.peg

6. Ureidoglycolate hydrolase, EC 3.5.3.19
   H2O + 2 H+ + (-)-Ureidoglycolate → CO2 + glyoxylate + 2 Ammonium  (cytosol)
   Genes: BC59_RS17710

Subsystem: Nitrogen metabolism